Cardiolipin Biosynthesis CL(a-13:0/i-17:0/18:2(9Z,11Z)/i-13:0) (SMP0046875, PW047781)

Organism: Homo sapiens
Category: Disease

Description:
Cardiolipin (CL) is an important component of the inner mitochondrial membrane where it constitutes about 20% of the total lipid composition. It is essential for the optimal function of numerous enzymes that are involved in mitochondrial energy metabolism. (Wikipedia) Cardiolipin biosynthesis occurs mainly in the mitochondria, but there also exists an alternative synthesis route for CDP-diacylglycerol that takes place in the endoplasmic reticulum. This second route may supplement this pathway. All membrane-localized enzymes are coloured dark green in the image. First, dihydroxyacetone phosphate (or glycerone phosphate) from glycolysis is used by the cytosolic enzyme glycerol-3-phosphate dehydrogenase [NAD(+)] to synthesize sn-glycerol 3-phosphate. Second, the mitochondrial outer membrane enzyme glycerol-3-phosphate acyltransferase esterifies an acyl-group to the sn-1 position of sn-glycerol 3-phosphate to form 1-acyl-sn-glycerol 3-phosphate (lysophosphatidic acid or LPA). Third, the enzyme 1-acyl-sn-glycerol-3-phosphate acyltransferase converts LPA into phosphatidic acid (PA or 1,2-diacyl-sn-glycerol 3-phosphate) by esterifying an acyl-group to the sn-2 position of the glycerol backbone. PA is then transferred to the inner mitochondrial membrane to continue cardiolipin synthesis. Fourth, magnesium-dependent phosphatidate cytidylyltransferase catalyzes the conversion of PA into CDP-diacylglycerol. Fifth, CDP-diacylglycerol--glycerol-3-phosphate 3-phosphatidyltransferase synthesizes phosphatidylglycerophosphate (PGP). Sixth, phosphatidylglycerophosphatase and protein-tyrosine phosphatase dephosphorylates PGP to form phosphatidylglycerol (PG). Last, cardiolipin synthase catalyzes the synthesis of cardiolipin by transferring a phosphatidyl group from a second CDP-diacylglycerol to PG. It requires a divalent metal cation cofactor. Newly synthesized cardiolipins undergo remodeling, a process carried out by the enzyme tafazzin. A mutated tafazzin gene disrupts this post-synthetic remodeling and causes Barth syndrome (BTHS), an X-linked human disease (PMID: 16973164). BTHS patients seem to lack acyl specificity and consequently, many potential cardiolipin species can exist (PMID: 16226238).

Proteins:
Phosphatidate cytidylyltransferase 2 (CDS2, O95674); Cardiolipin synthase (CRLS1, Q9UJA2); CDP-diacylglycerol--glycerol-3-phosphate 3-phosphatidyltransferase, mitochondrial (PGS1, Q32NB8); Glycerol-3-phosphate acyltransferase 1, mitochondrial (GPAM, Q9HCL2); Glycerol-3-phosphate dehydrogenase [NAD(+)], cytoplasmic (GPD1, P21695); Phosphatidylglycerophosphatase and protein-tyrosine phosphatase 1 (PTPMT1, Q8WUK0); 1-acyl-sn-glycerol-3-phosphate acyltransferase epsilon (AGPAT5, Q9NUQ2)

Metabolites:
Anteisotridecanoyl-CoA; CDP-DG(18:2(9Z,11Z)/i-13:0); CDP-DG(a-13:0/i-17:0); CL(a-13:0/i-17:0/18:2(9Z,11Z)/i-13:0); Coenzyme A; Cytidine monophosphate; Cytidine triphosphate; Dihydroxyacetone phosphate; Glycerol 3-phosphate; Hydrogen Ion; Isoheptadecanoyl-CoA; LPA(a-13:0/0:0); NAD; NADH; PA(a-13:0/i-17:0); PG(a-13:0/i-17:0); PGP(a-13:0/i-17:0); Phosphate; Pyrophosphate; Water

Reactions:
1. NADH + Dihydroxyacetone phosphate + Hydrogen Ion => NAD + Glycerol 3-phosphate; catalyst: Glycerol-3-phosphate dehydrogenase [NAD(+)], cytoplasmic (GPD1)
2. Anteisotridecanoyl-CoA + Glycerol 3-phosphate => Coenzyme A + LPA(a-13:0/0:0); catalyst: Glycerol-3-phosphate acyltransferase 1, mitochondrial (GPAM)
3. Isoheptadecanoyl-CoA + LPA(a-13:0/0:0) => Coenzyme A + PA(a-13:0/i-17:0); catalyst: 1-acyl-sn-glycerol-3-phosphate acyltransferase epsilon (AGPAT5)
4. Cytidine triphosphate + PA(a-13:0/i-17:0) => CDP-DG(a-13:0/i-17:0) + Pyrophosphate; catalyst: Phosphatidate cytidylyltransferase 2 (CDS2); EC 2.7.7.41
5. CDP-DG(a-13:0/i-17:0) + Glycerol 3-phosphate => Cytidine monophosphate + PGP(a-13:0/i-17:0); catalyst: CDP-diacylglycerol--glycerol-3-phosphate 3-phosphatidyltransferase, mitochondrial (PGS1); EC 2.7.8.5
6. Water + PGP(a-13:0/i-17:0) => Phosphate + PG(a-13:0/i-17:0); catalyst: Phosphatidylglycerophosphatase and protein-tyrosine phosphatase 1 (PTPMT1)
7. CDP-DG(18:2(9Z,11Z)/i-13:0) + PG(a-13:0/i-17:0) => Cytidine monophosphate + CL(a-13:0/i-17:0/18:2(9Z,11Z)/i-13:0); catalyst: Cardiolipin synthase (CRLS1)

Linked pathways:
Glycolysis via Dihydroxyacetone phosphate

References:
PMID 16678169, PMID 21173190, PMID 22409430, PMID 18238778, PMID 16460752, PMID 24549054, PMID 7772607, PMID 14702039, PMID 17974005